One subsystem of GCA_029023865.1 (dienerlab/2026_strain_course), a genome-scale metabolic model of an organism or community that the file does not name: 6 reactions and 2 genes.

1. alanine racemase, EC 5.1.1.10, 5.1.1.1
   L-Alanine <-> D-Alanine  (cytosol)
   Genes: CP118969_1_1689 or CP118969_1_1746

2. glutamine racemase, EC 5.1.1.10, 5.1.1.1
   L-Glutamine <-> D-Glutamine  (cytosol)
   Genes: CP118969_1_1689 or CP118969_1_1746

3. serine racemase, EC 5.1.1.10, 5.1.1.1
   L-Serine <-> D-Serine  (cytosol)
   Genes: CP118969_1_1689 or CP118969_1_1746

4. ornithine racemase, EC 5.1.1.10, 5.1.1.1
   Ornithine <-> D-Ornithine  (cytosol)
   Genes: CP118969_1_1689 or CP118969_1_1746

5. 2-Amino-3-mercaptopropionic acid racemase, EC 5.1.1.10, 5.1.1.1
   L-Cysteine <-> D-Cysteine  (cytosol)
   Genes: CP118969_1_1689 or CP118969_1_1746

6. amino-acid racemase, EC 5.1.1.10, 5.1.1.1
   L-Amino acid <-> D-Amino acid  (cytosol)
   Genes: CP118969_1_1689 or CP118969_1_1746

Genes: CP118969_1_1689, CP118969_1_1746

Subsystem: L-alanine degradation I